A KEGG organism pathway
Organism: Salmonella enterica subsp. enterica serovar Typhimurium 798 (Prokaryotes > Bacteria > Enterobacteria > Salmonella)
Derived from the reference map by orthology, which does not show that the pathway is active here.

## Interactions and regulation (reference wiring, genes placed by orthology)
* Key: -> activation, -| inhibition, => induced expression, =| repressed expression, --- binding, -+- dissociation, ..> indirect effect, -/- lost interaction, ... state change.
* iscS -> sseA
* iscS -> UMN798_3882 [tusA]
* UMN798_3882 [tusA] -> UMN798_3750 [tusD]
* UMN798_3750 [tusD] -> UMN798_3749 [tusC]; UMN798_1126 [tusE]
* UMN798_1126 [tusE] -> trmU (binding/association)
* moaD --- moeB
* moaD -> moaE
* iscS -> moeB
* UMN798_3748 [tusB] -> UMN798_3749 [tusC]
* iscS -> UMN798_0468 [thiI]
* UMN798_0468 [thiI] --- thiF
* thiS -> thiF

## Genes
* iscS (UMN798_2746): Cysteine desulfurase [K04487; EC 2.8.1.7]
* sseA (UMN798_2733): putative thiosulfate sulfurtransferase [K01011; EC 2.8.1.1, 2.8.1.2]
* UMN798_3882: hypothetical protein [K04085; EC 2.8.1.-]
* UMN798_3748: hypothetical protein [K07237]
* UMN798_3749: hypothetical protein [K07236]
* UMN798_3750: hypothetical protein [K07235; EC 2.8.1.-]
* UMN798_1126: hypothetical protein in helD-serT intergenic region [K11179; EC 2.8.1.-]
* trmU (UMN798_1282): putative tRNA [K00566; EC 2.8.1.13]
* moaE (UMN798_0875): molybdopterin converting factor, subunit 2 [K03635; EC 2.8.1.12]
* moaA (UMN798_0871): molybdenum cofactor biosynthesis protein A [K03639; EC 4.1.99.22]
* moaD (UMN798_0874): molybdopterin converting factor, subunit 1 [K03636]
* moeB (UMN798_0918): molybdopterin biosynthesis MoeB protein [K21029; EC 2.7.7.80]
* moaC (UMN798_0873): molybdenum cofactor biosynthesis protein C [K03637; EC 4.6.1.17]
* mog (UMN798_0007): molybdopterin biosynthesis Mog protein [K03831; EC 2.7.7.75]
* moaB (UMN798_0872): molybdenum cofactor biosynthesis protein B [K03638; EC 2.7.7.75]
* UMN798_0468: thiamine biosynthesis protein ThiI [K03151; EC 2.8.1.4]
* thiS (UMN798_4508): thiamine biosynthesis protein [K03154]
* thiF (UMN798_4509): thiamine biosynthesis protein [K03148; EC 2.7.7.73]

Name of this pathway: Sulfur relay system - Salmonella enterica subsp. enterica serovar Typhimurium 798
KEGG pathway sef04122
Class: Genetic Information Processing > Folding, sorting and degradation
